One subsystem of iBsu1147 (felipeg210303/GEMcompare), a genome-scale metabolic model of Bacillus subtilis subsp. subtilis str. 168: 11 reactions and 11 genes.
The model file names no subsystems; reactions are grouped by the subsystem or pathway that their identifiers have in BiGG, VMH, KEGG or MetaCyc, so a group may be only a fragment of its pathway.

1. Isomaltulose synthase, EC 5.4.99.11
   Sucrose <-> Palatinose  (cytosol)

2. 2-deoxy-D-gluconate 3-dehydrogenase (EC 1.1.1.125)
   2-Dehydro-3-deoxy-D-gluconate + NAD+ <-> (4S)-4,6-Dihydroxy-2,5-dioxohexanoate + H+ + NADH  (cytosol)
   Genes: kduD [BSU22140]

3. 4-deoxy-L-threo-5-hexosulose-uronate ketol-isomerase (EC 5.3.1.17)
   5-Dehydro-4-deoxy-D-glucuronate <-> (4S)-4,6-Dihydroxy-2,5-dioxohexanoate  (cytosol)
   Genes: kduI [BSU22130]

4. D-malic enzyme (EC 1.1.1.83)|Tartrate decarboxylase (EC 4.1.1.73)|Tartrate dehydrogenase (EC 1.1.1.93)
   H+ + (R,R)-Tartaric acid -> CO2 + D-Glycerate  (cytosol)
   Genes: ycsA [BSU04000]

5. 2-hydroxy-3-oxopropionate reductase (EC 1.1.1.60)
   D-Glycerate + NAD+ <-> 2-Hydroxy-3-oxopropanoate + H+ + NADH  (cytosol)
   Genes: ohaC [BSU13960]

6. Quercetin 2,3-dioxygenase (EC 1.13.11.24)
   H+ + Oxygen + Quercetin <-> 2-Protocatechoylphloroglucinolcarboxylate + CO  (cytosol)
   Genes: qdoI [BSU39980]

7. 5-dehydro-4-deoxyglucarate dehydratase (EC 4.2.1.41)
   5-Dehydro-4-deoxy-D-glucarate + H+ -> 2,5-Dioxopentanoate + CO2 + H2O  (cytosol)
   Genes: kdgD [BSU02460]

8. Beta-phosphoglucomutase (EC 5.4.2.6)
   beta-D-Glucose 1-phosphate <-> beta-D-Glucose 6-phosphate  (cytosol)
   Genes: mdxM [BSU34550]

9. 6-phospho-beta-glucosidase (EC 3.2.1.86)|Beta-glucosidase (EC 3.2.1.21)
   H2O + alpha-Methyl-D-glucoside <-> D-Glucose + Methanol  (cytosol)
   Genes: bglH [BSU39260] or bglC [BSU03410]

10. 6-phospho-beta-glucosidase (EC 3.2.1.86)|Beta-glucosidase (EC 3.2.1.21)
   H2O + beta-Methylglucoside <-> D-Glucose + Methanol  (cytosol)
   Genes: bglH [BSU39260] or bglC [BSU03410]

11. Alpha-N-arabinofuranosidase 2 (EC 3.2.1.55);Alpha-N-arabinofuranosidase (EC 3.2.1.55)(BSU28720)
   alpha-L-Arabinan + 2 H2O <-> 3 L-Arabinose  (cytosol)
   Genes: abfA [BSU28720] or abfB [BSU28510]

Subsystem: Carbohydrates and related molecules